Transport in an organism or community that the file does not name
Subsystem of iMA945 (opencobra/m_model_collection), a genome-scale metabolic model of an organism or community that the file does not name. It holds 62 reactions.
The model file names no subsystems; reactions are grouped by the subsystem or pathway that their identifiers have in BiGG, VMH, KEGG or MetaCyc, so a group may be only a fragment of its pathway.

1. 2-Oxobutanoate transport (periplasm)
   h [periplasm] + 2obut [periplasm] → h [cytoplasm] + 2obut [cytoplasm]

2. 2-Phosphoglycolate transport in/out via proton symport (extracellular to periplasm)
   h [extracellular] + 2pglyc [extracellular] → h [periplasm] + 2pglyc [periplasm]

3. 2-Phosphoglycolate transport in/out via proton symport (periplasm)
   2pglyc [periplasm] + h [periplasm] → h [cytoplasm] + 2pglyc [cytoplasm]

4. D-Glycerate 2-phosphate transport in/out via proton symport (extracellular to periplasm)
   2pg [extracellular] + h [extracellular] → h [periplasm] + 2pg [periplasm]

5. 3-Phospho-D-glycerate transport in/out via proton symport (extracellular to periplasm)
   3pg [extracellular] + h [extracellular] → h [periplasm] + 3pg [periplasm]

6. 3-Sulfino-L-alanine transport (extracellular to periplasm)
   h [extracellular] + 3sala [extracellular] → h [periplasm] + 3sala [periplasm]

7. 3-Sulfino-L-alanine transport (periplasm)
   h [periplasm] + 3sala [periplasm] → 3sala [cytoplasm] + h [cytoplasm]

8. 4-Hydroxyphenylacetaldehyde transport (periplasm)
   4hoxpacd [periplasm] → 4hoxpacd [cytoplasm]

9. 4-Hydroxyphenylacetate transport (periplasm)
   h [periplasm] + 4hphac [periplasm] → 4hphac [cytoplasm] + h [cytoplasm]

10. 6-Phospho-D-gluconate transport in/out via proton symport (extracellular to periplasm)
   6pgc [extracellular] + h [extracellular] → h [periplasm] + 6pgc [periplasm]

11. 6-Phospho-D-gluconate transport in/out via proton symport (periplasm)
   h [periplasm] + 6pgc [periplasm] → h [cytoplasm] + 6pgc [cytoplasm]

12. D-Aspartate transport (extracellular to periplasm)
   asp-D [extracellular] ⇌ asp-D [periplasm]

13. D-Aspartate transport in/out via proton symport (periplasm)
   h [periplasm] + asp-D [periplasm] → asp-D [cytoplasm] + h [cytoplasm]

14. cellobiose transport (extracellular to periplasm)
   cellb [extracellular] → cellb [periplasm]

15. L-Citrulline transport in via proton symport (extracellular to periplasm)
   h [extracellular] + citr-L [extracellular] → h [periplasm] + citr-L [periplasm]

16. L-Citrulline transport in via proton symport (periplasm)
   h [periplasm] + citr-L [periplasm] → citr-L [cytoplasm] + h [cytoplasm]

17. L-cystine transport (extracellular to periplasm)
   cyst-L [extracellular] → cyst-L [periplasm]

18. L-cystine transport via ABC system (periplasm)
   h2o [cytoplasm] + atp [cytoplasm] + cyst-L [periplasm] → adp [cytoplasm] + pi [cytoplasm] + h [cytoplasm] + cyst-L [cytoplasm]

19. Dipeptide transport (ala-asp) (extracellular to periplasm)
   LalaLasp [extracellular] → LalaLasp [periplasm]

20. Dipeptide transport via ABC system (ala-asp) (periplasm)
   h2o [cytoplasm] + atp [cytoplasm] + LalaLasp [periplasm] → pi [cytoplasm] + h [cytoplasm] + adp [cytoplasm] + LalaLasp [cytoplasm]

21. Dipeptide transport (ala-glu) (extracellular to periplasm)
   LalaLglu [extracellular] → LalaLglu [periplasm]

22. Dipeptide transport via ABC system (ala-glu) (periplasm)
   h2o [cytoplasm] + atp [cytoplasm] + LalaLglu [periplasm] → adp [cytoplasm] + h [cytoplasm] + LalaLglu [cytoplasm] + pi [cytoplasm]

23. Dipeptide transport (ala-gly) (extracellular to periplasm)
   Lalagly [extracellular] → Lalagly [periplasm]

24. Dipeptide transport via ABC system (ala-gly) (periplasm)
   h2o [cytoplasm] + Lalagly [periplasm] + atp [cytoplasm] → h [cytoplasm] + Lalagly [cytoplasm] + adp [cytoplasm] + pi [cytoplasm]

25. Dipeptide transport (ala-his) (extracellular to periplasm)
   LalaLhis [extracellular] → LalaLhis [periplasm]

26. Dipeptide transport via ABC system (ala-his) (periplasm)
   h2o [cytoplasm] + atp [cytoplasm] + LalaLhis [periplasm] → pi [cytoplasm] + h [cytoplasm] + adp [cytoplasm] + LalaLhis [cytoplasm]

27. Dipeptide transport (ala-leu) (extracellular to periplasm)
   LalaLleu [extracellular] → LalaLleu [periplasm]

28. Dipeptide transport via ABC system (ala-leu) (periplasm)
   h2o [cytoplasm] + atp [cytoplasm] + LalaLleu [periplasm] → adp [cytoplasm] + pi [cytoplasm] + h [cytoplasm] + LalaLleu [cytoplasm]

29. Dipeptide transport (ala-gln) (extracellular to periplasm)
   LalaLgln [extracellular] → LalaLgln [periplasm]

30. Dipeptide transport via ABC system (ala-gln) (periplasm)
   LalaLgln [periplasm] + h2o [cytoplasm] + atp [cytoplasm] → pi [cytoplasm] + h [cytoplasm] + adp [cytoplasm] + LalaLgln [cytoplasm]

31. Dipeptide transport (ala-thr) (extracellular to periplasm)
   LalaLthr [extracellular] → LalaLthr [periplasm]

32. Dipeptide transport via ABC system (ala-thr) (periplasm)
   h2o [cytoplasm] + atp [cytoplasm] + LalaLthr [periplasm] → adp [cytoplasm] + pi [cytoplasm] + h [cytoplasm] + LalaLthr [cytoplasm]

33. Dipeptide transport (gly-glu) (extracellular to periplasm)
   glyLglu [extracellular] → glyLglu [periplasm]

34. Dipeptide transport via ABC system (gly-glu) (periplasm)
   h2o [cytoplasm] + atp [cytoplasm] + glyLglu [periplasm] → pi [cytoplasm] + h [cytoplasm] + adp [cytoplasm] + glyLglu [cytoplasm]

35. Dipeptide transport (gly-met) (extracellular to periplasm)
   glyLmet [extracellular] → glyLmet [periplasm]

36. Dipeptide transport via ABC system (gly-met) (periplasm)
   h2o [cytoplasm] + atp [cytoplasm] + glyLmet [periplasm] → pi [cytoplasm] + h [cytoplasm] + adp [cytoplasm] + glyLmet [cytoplasm]

37. Dipeptide transport (gly-asn) (extracellular to periplasm)
   glyLasn [extracellular] → glyLasn [periplasm]

38. Dipeptide transport via ABC system (gly-asn) (periplasm)
   h2o [cytoplasm] + glyLasn [periplasm] + atp [cytoplasm] → glyLasn [cytoplasm] + h [cytoplasm] + adp [cytoplasm] + pi [cytoplasm]

39. Dipeptide transport (gly-gln) (extracellular to periplasm)
   glyLgln [extracellular] → glyLgln [periplasm]

40. Dipeptide transport via ABC system (gly-gln) (periplasm)
   h2o [cytoplasm] + glyLgln [periplasm] + atp [cytoplasm] → pi [cytoplasm] + glyLgln [cytoplasm] + h [cytoplasm] + adp [cytoplasm]

41. Dipeptide transport (met-ala) (extracellular to periplasm)
   LmetLala [extracellular] → LmetLala [periplasm]

42. Dipeptide transport via ABC system (met-ala) (periplasm)
   h2o [cytoplasm] + LmetLala [periplasm] + atp [cytoplasm] → LmetLala [cytoplasm] + pi [cytoplasm] + h [cytoplasm] + adp [cytoplasm]

43. D-lactate transport via diffusion (extracellular to periplasm)
   lac-D [extracellular] ⇌ lac-D [periplasm]

44. D-lactate transport via proton symport (periplasm)
   h [periplasm] + lac-D [periplasm] ⇌ h [cytoplasm] + lac-D [cytoplasm]

45. DsbA protein reoxidation reaction (aerobic)
   dsbard [periplasm] + q8 [cytoplasm] → dsbaox [periplasm] + q8h2 [cytoplasm]

46. DsbA protein reoxidation reaction (anaerobic)
   mqn8 [cytoplasm] + dsbard [periplasm] → mql8 [cytoplasm] + dsbaox [periplasm]

47. D-glucoseMaltotriose transport via diffusion (extracellular to periplasm) irreversible
   glc-D [extracellular] → glc-D [periplasm]

48. glyoxylate transport in via proton symport (extracellular to periplasm)
   glx [extracellular] + h [extracellular] → h [periplasm] + glx [periplasm]

49. glyoxylate transport (periplasm)
   h [periplasm] + glx [periplasm] → h [cytoplasm] + glx [cytoplasm]

50. Glycogen transport in (extracellular to periplasm)
   glycogen [extracellular] → glycogen [periplasm]

51. Glycogen transport in (periplasm)
   glycogen [periplasm] → glycogen [cytoplasm]

52. hydroquinone transport in/out via proton symport (extracellular to periplasm)
   hqn [extracellular] + h [extracellular] ⇌ h [periplasm] + hqn [periplasm]

53. hydroquinone transport in/out via proton symport (periplasm)
   h [periplasm] + hqn [periplasm] ⇌ h [cytoplasm] + hqn [cytoplasm]

54. L-lactate transport via diffusion (extracellular to periplasm)
   lac-L [extracellular] ⇌ lac-L [periplasm]

55. L-lactate reversible transport via proton symport (periplasm)
   h [periplasm] + lac-L [periplasm] ⇌ h [cytoplasm] + lac-L [cytoplasm]

56. D-manose-1-phosphate transport in/out via proton symport (extracellular to periplasm)
   man1p [extracellular] + h [extracellular] → h [periplasm] + man1p [periplasm]

57. D-manose-1-phosphate transport in/out via proton symport (periplasm)
   h [periplasm] + man1p [periplasm] → h [cytoplasm] + man1p [cytoplasm]

58. Phosphoenolpyruvate transport in via proton symport (extracellular to periplasm)
   pep [extracellular] + h [extracellular] → h [periplasm] + pep [periplasm]

59. diphosphate transport in via ABC system (periplasm)
   h2o [cytoplasm] + ppi [periplasm] + atp [cytoplasm] → ppi [cytoplasm] + pi [cytoplasm] + h [cytoplasm] + adp [cytoplasm]

60. diphosphate transport (extracellular to periplasm)
   ppi [extracellular] ⇌ ppi [periplasm]

61. Uric acid permease (extracellular to periplasm)
   urate [extracellular] + h [extracellular] → h [periplasm] + urate [periplasm]

62. Uric acid permease (periplasm)
   h [periplasm] + urate [periplasm] → h [cytoplasm] + urate [cytoplasm]